Chlorocyclohexane and chlorobenzene degradation in Salmonella newport (strain SL254)
Subsystem of Path2Models BMID000000140772, a genome-scale metabolic model of Salmonella newport (strain SL254). It holds 9 reactions and 2 genes.
The model assigns no subsystems; reactions are grouped by the KEGG pathway of their KEGG reaction, so a group may be only a fragment of its pathway. Arrows are two-way because the pipeline did not curate directions.

- H2O + trans-dienelactone ⇌ H(+) + maleylacetate in the intracellular. 4-carboxymethylenebut-2-en-4-olide lactonohydrolase (EC 3.1.1.45), encoded by SNSL254_A4247. KEGG R06838.
- H2O + 4-carboxylatomethylenebut-2-en-4-olide ⇌ H(+) + maleylacetate in the intracellular. 4-Carboxymethylenebut-2-en-4-olide lactonohydrolase (EC 3.1.1.45), encoded by SNSL254_A4247. KEGG R03893.
- H(+) + glycolate + Cl(-) ⇌ chloroacetate + H2O in the intracellular. Chloroacetic acid halidohydrolase (EC 3.8.1.10, 3.8.1.2, 3.8.1.3, 3.8.1.9), encoded by SNSL254_A0373. KEGG R05287.
- H2O + 2,5-dichloro-trans-dienelactone ⇌ H(+) + 2,5-dichloro-4-oxohex-2-enedioate(2-) in the intracellular. 4-carboxymethylenebut-2-en-4-olide lactonohydrolase (EC 3.1.1.45), encoded by SNSL254_A4247. KEGG R06835.
- H2O + cis-2-chloro-4-carboxylatomethylenebut-2-en-1,4-olide ⇌ H(+) + 2-chloromaleylacetate in the intracellular. R05511 (EC 3.1.1.45), encoded by SNSL254_A4247. KEGG R05511.
- H2O + protoanemonin ⇌ H(+) + cis-Acetylacrylate in the intracellular. Protoanemonin lactonohydrolase (EC 3.1.1.45), encoded by SNSL254_A4247. KEGG R05510.
- H2O + 2,3,5-Trichlorodienelactone ⇌ H(+) + 2,3,5-trichloromaleylacetic acid in the intracellular. 2,3,5-trichlorodienelactone lactonohydrolase (EC 3.1.1.45), encoded by SNSL254_A4247. KEGG R09136.
- H(+) + 3-chloro-cis,cis-muconate(2-) ⇌ (2-chloro-5-oxo-2,5-dihydro-2-furyl)acetate in the intracellular. 2-Chloro-2,5-dihydro-5-oxofuran-2-acetate lyase (decyclizing) (EC 5.5.1.7), no gene assigned. KEGG R04259.
- 2 H(+) + 3-chloro-cis,cis-muconate(2-) ⇌ 4-chlorocatechol + dioxygen in the intracellular. R04258 (EC 1.13.11.1), no gene assigned. KEGG R04258.